One subsystem of Path2Models BMID000000142029, a genome-scale metabolic model of Shewanella baltica (strain OS678): 16 reactions and 19 genes.
The model assigns no subsystems; reactions are grouped by the KEGG pathway of their KEGG reaction, so a group may be only a fragment of its pathway. Arrows are two-way because the pipeline did not curate directions.

1. Acetyl-CoA:acetyl-CoA C-acetyltransferase, EC 2.3.1.16, 2.3.1.9
   CoA + acetoacetyl-CoA(4-) <=> 2 acetyl-CoA(4-)  (intracellular)
   Genes: SBAL678_RS31135

2. 1-Deoxy-D-xylulose-5-phosphate pyruvate-lyase (carboxylating), EC 2.2.1.7
   H(+) + pyruvate + D-glyceraldehyde 3-phosphate <=> CO(2) + 1-deoxy-D-xylulose 5-phosphate(2-)  (intracellular)
   Genes: dxs or MetaCyc_GJDB_1452_MONOMER

3. 1-Deoxy-D-xylulose-5-phosphate isomeroreductase, EC 1.1.1.267
   H(+) + NADPH + 1-deoxy-D-xylulose 5-phosphate(2-) <=> 2-C-methyl-D-erythritol 4-phosphate(2-) + NADP(+)  (intracellular)
   Genes: ispC or MetaCyc_GJDB_1559_MONOMER

4. CTP: 2-C-Methyl-D-erythritol 4-phosphate cytidylyltransferase, EC 2.7.7.60
   H(+) + diphosphate(3-) + 4-CDP-2-C-methyl-D-erythritol(2-) <=> H(+) + 2-C-methyl-D-erythritol 4-phosphate(2-) + CTP(3-)  (intracellular)
   Genes: ispD or MetaCyc_GJDB_3390_MONOMER

5. dimethyallyl diphosphate:NADP+ oxidoreductase, EC 1.17.1.2
   Dimethylallyl diphosphate + H2O + NADP(+) <=> H(+) + NADPH + 1-hydroxy-2-methyl-2-(E)-butenyl 4-diphosphate  (intracellular)
   Genes: ispH or MetaCyc_GJDB_1221_MONOMER

6. (E)-4-hydroxy-3-methylbut-2-en-1-yl-diphosphate:oxidized ferredoxin oxidoreductase (hydrating), EC 1.17.7.1
   H(+) + 2-C-methyl-D-erythritol 2,4-cyclic diphosphate(2-) + 2 reduced ferredoxin <=> 2 oxidized ferredoxin + H2O + 1-hydroxy-2-methyl-2-(E)-butenyl 4-diphosphate  (intracellular)
   Genes: ispG or MetaCyc_GJDB_3248_MONOMER

7. R08210, EC 1.17.1.2
   Dimethylallyl diphosphate + H2O + NAD(+) <=> H(+) + NADH(2-) + 1-hydroxy-2-methyl-2-(E)-butenyl 4-diphosphate  (intracellular)
   Genes: ispH

8. isopentenyl-diphosphate:NAD(P)+ oxidoreductase, EC 1.17.1.2
   H2O + NADP(+) + Isopentenyl diphosphate <=> H(+) + NADPH + 1-hydroxy-2-methyl-2-(E)-butenyl 4-diphosphate  (intracellular)
   Genes: ispH or MetaCyc_GJDB_1221_MONOMER

9. isopentenyl-diphosphate:NAD+ oxidoreductase, EC 1.17.1.2
   H2O + NAD(+) + Isopentenyl diphosphate <=> H(+) + NADH(2-) + 1-hydroxy-2-methyl-2-(E)-butenyl 4-diphosphate  (intracellular)
   Genes: ispH

10. ATP:4-(Cytidine 5'-diphospho)-2-C-methyl-D-erythritol 2-phosphotransferase, EC 2.7.1.148
   H(+) + 4-CDP-2-C-methyl-D-erythritol 2-phosphate + ADP <=> 4-CDP-2-C-methyl-D-erythritol(2-) + ATP  (intracellular)
   Genes: ispE or MetaCyc_GJDB_3884_MONOMER

11. 2-Phospho-4-(cytidine 5'-diphospho)-2-C-methyl-D-erythritol CMP-lyase (cyclizing), EC 4.6.1.12
   4-CDP-2-C-methyl-D-erythritol 2-phosphate <=> 2-C-methyl-D-erythritol 2,4-cyclic diphosphate(2-) + CMP  (intracellular)
   Genes: ispF or MetaCyc_GJDB_3389_MONOMER

12. Isopentenyl-diphosphate delta3-delta2-isomerase, EC 5.3.3.2
   Dimethylallyl diphosphate <=> Isopentenyl diphosphate  (intracellular)

13. GPPSYN-RXN, EC 2.5.1.1, 2.5.1.10, 2.5.1.29
   Dimethylallyl diphosphate + Isopentenyl diphosphate <=> Geranyl diphosphate + diphosphate(3-)  (intracellular)
   Genes: ispA

14. Geranyl-diphosphate:isopentenyl-diphosphate geranyltrans-transferase, EC 2.5.1.1, 2.5.1.10, 2.5.1.29
   Geranyl diphosphate + Isopentenyl diphosphate <=> diphosphate(3-) + Farnesyl diphosphate  (intracellular)
   Genes: ispA

15. (2E,6E)-farnesyl-diphosphate:isopentenyl-diphosphate cistransferase (adding 8 isopentenyl units), EC 2.5.1.31
   Farnesyl diphosphate + 8 Isopentenyl diphosphate <=> 8 diphosphate(3-) + Undecaprenyl diphosphate  (intracellular)
   Genes: uppS or MetaCyc_GJDB_1557_MONOMER

16. (2E,6E)-farnesyl-diphosphate:isopentenyl-diphosphate farnesyltranstransferase (adding 5 isopentenyl units), EC 2.5.1.90
   Farnesyl diphosphate + 5 Isopentenyl diphosphate <=> 5 diphosphate(3-) + all-trans-Octaprenyl diphosphate  (intracellular)
   Genes: ispB

Subsystem: Terpenoid backbone biosynthesis